One subsystem of Path2Models BMID000000142651, a genome-scale metabolic model of Morganella morganii subsp. morganii KT: 12 reactions and 9 genes.
The model assigns no subsystems; reactions are grouped by the KEGG pathway of their KEGG reaction, so a group may be only a fragment of its pathway. Arrows are two-way because the pipeline did not curate directions.

- H(+) + ATP + flavin mononucleotide <=> diphosphate(3-) + FAD in the intracellular. ATP:FMN adenylyltransferase (EC 2.7.7.2), encoded by MU9_850.
- 3 H2O + GTP <=> 2 H(+) + diphosphate(3-) + formate + 2,5-diamino-4-hydroxy-6-(5-phosphonatoribosylamino)pyrimidine(3-) in the intracellular. GTP 7,8-8,9-dihydrolase (diphosphate-forming) (EC 3.5.4.25), encoded by MU9_2266.
- H(+) + H2O + 2,5-diamino-4-hydroxy-6-(5-phosphonatoribosylamino)pyrimidine(3-) <=> NH4(+) + 5-amino-6-(5-phospho-D-ribosylamino)uracil in the intracellular. 2,5-Diamino-6-hydroxy-4-(5-phosphoribosylamino)-pyrimidine 2-aminohydrolase (EC 3.5.4.26), encoded by MU9_3265.
- H(+) + 5-amino-6-(5-phospho-D-ribosylamino)uracil + NADPH <=> 5-amino-6-(5-phospho-D-ribitylamino)uracil + NADP(+) in the intracellular. 5-amino-6-(5-phosphoribitylamino)uracil:NADP+ 1'-oxidoreductase (EC 1.1.1.193), encoded by MU9_3265.
- 2 H(+) + flavin mononucleotide + NADPH <=> FMNH2 + NADP(+) in the intracellular. FMNH2:NADP+ oxidoreductase (EC 1.5.1.-, 1.5.1.29, 1.5.1.38, 1.5.1.39), encoded by MU9_769.
- 2 H(+) + NADH(2-) + flavin mononucleotide <=> FMNH2 + NAD(+) in the intracellular. FMNH2:NAD+ oxidoreductase (EC 1.5.1.-, 1.5.1.29, 1.5.1.39, 1.5.1.41, 1.5.1.42), encoded by MU9_769.
- H(+) + 1-deoxy-L-glycero-tetrulose 4-phosphate + formate <=> D-ribulose 5-phosphate(2-) in the intracellular. D-ribulose 5-phosphate formate-lyase (L-3,4-dihydroxybutan-2-one 4-phosphate-forming) (EC 4.1.99.12), encoded by MU9_870.
- H2O + flavin mononucleotide <=> riboflavin + phosphate in the intracellular. riboflavin-5-phosphate phosphohydrolase (acid optimum) (EC 3.1.3.-, 3.1.3.2), encoded by MU9_1547 or MU9_2508.
- H(+) + flavin mononucleotide + ADP <=> riboflavin + ATP in the intracellular. ATP:riboflavin 5'-phosphotransferase (EC 2.7.1.26), encoded by MU9_850.
- H(+) + riboflavin + 5-amino-6-(D-ribitylamino)uracil <=> H(+) + 2 6,7-dimethyl-8-(1-D-ribityl)lumazine in the intracellular. 6,7-Dimethyl-8-(1-D-ribityl)lumazine:6,7-dimethyl-8-(1-D-ribityl)lumazine 2,3-butanediyltransferase (EC 2.5.1.9), encoded by MU9_2404.
- H(+) + 6,7-dimethyl-8-(1-D-ribityl)lumazine + 2 H2O + phosphate <=> H(+) + 1-deoxy-L-glycero-tetrulose 4-phosphate + 5-amino-6-(D-ribitylamino)uracil in the intracellular. 5-amino-6-(D-ribitylamino)uracil butanedionetransferase (EC 2.5.1.78, 2.5.1.9), encoded by MU9_3264.
- H(+) + CDP + flavin mononucleotide <=> riboflavin + CTP(3-) in the intracellular. CTP:riboflavin 5'-phosphotransferase (EC 2.7.1.161), encoded by MU9_850.

Subsystem: Riboflavin metabolism